miBC2022_Adlercreutzia_murintestinalis_DSM112345-draft (thh32/MiMiC2): 3-methylbutanol biosynthesis (engineered)
Organism: an organism or community that the file does not name
8 reactions and 5 genes.

- NAD + D-erythro-3-Methylmalate → CO2 + NADH + 2-Oxobutyrate in the cytosol. (2R,3S)-3-methylmalate:NAD+ oxidoreductase (EC 1.1.1.85), encoded by NODE_4_length_115704_cov_15.008121_27924_28997.
- NAD + Glycerol ⇌ H+ + NADH + D-Glyceraldehyde in the cytosol. Glycerol:NAD+ oxidoreductase (EC 1.1.1.21, 1.1.1.139), encoded by NODE_10_length_88145_cov_15.528648_11182_11967.
- H2O + Acetyl-CoA + 3-Methyl-2-oxobutanoate → H+ + CoA + 2-Isopropylmalate in the cytosol. acetyl-CoA:3-methyl-2-oxobutanoate C-acetyltransferase (thioester-hydrolysing, carboxymethyl-forming) (EC 2.3.3.13, 4.1.3.12), encoded by NODE_6_length_107690_cov_14.744919_47622_46108.
- 2-Isopropylmalate ⇌ H2O + 2-Isopropylmaleate in the cytosol. 2-Isopropylmalate hydro-lyase (EC 4.2.1.33), encoded by NODE_4_length_115704_cov_15.008121_25979_27226 and NODE_4_length_115704_cov_15.008121_27268_27741.
- 3-Isopropylmalate ⇌ H2O + 2-Isopropylmaleate in the cytosol. 3-Isopropylmalate hydro-lyase (EC 4.2.1.33), encoded by NODE_4_length_115704_cov_15.008121_25979_27226 and NODE_4_length_115704_cov_15.008121_27268_27741.
- 2-Isopropylmalate ⇌ 3-Isopropylmalate in the cytosol. 3-isopropylmalate dehydratase (EC 4.2.1.33), encoded by NODE_4_length_115704_cov_15.008121_25979_27226 and NODE_4_length_115704_cov_15.008121_27268_27741.
- NAD + 3-Isopropylmalate ⇌ H+ + NADH + 2-isopropyl-3-oxosuccinate in the cytosol. 3-Isopropylmalate:NAD+ oxidoreductase (EC 1.1.1.85), encoded by NODE_4_length_115704_cov_15.008121_27924_28997.
- NAD + 3-Isopropylmalate → CO2 + NADH + 4MOP in the cytosol. 3-isopropylmalate dehydrogenase (EC 1.1.1.85), encoded by NODE_4_length_115704_cov_15.008121_27924_28997.

Genes: NODE_4_length_115704_cov_15.008121_27924_28997, NODE_10_length_88145_cov_15.528648_11182_11967, NODE_6_length_107690_cov_14.744919_47622_46108, NODE_4_length_115704_cov_15.008121_25979_27226, NODE_4_length_115704_cov_15.008121_27268_27741